One subsystem of Salmonella_SEED_model (hariszaf/Salmonella-infantis-GEM), a genome-scale metabolic model of an organism or community that the file does not name: 14 reactions and 10 genes.
The model file names no subsystems; reactions are grouped by the subsystem or pathway that their identifiers have in BiGG, VMH, KEGG or MetaCyc, so a group may be only a fragment of its pathway.

- NADPH + H+ + 1-Hydroxy-2-methyl-2-butenyl 4-diphosphate => H2O + NADP + DMAPP in the cytosol_0. dimethyallyl diphosphate:NADP+ oxidoreductase (EC 1.17.1.2), encoded by fig|6666666.963724.peg.3601.
- Isopentenyldiphosphate <=> DMAPP in the cytosol_0. Isopentenyl-diphosphate delta3-delta2-isomerase (EC 5.3.3.2), encoded by fig|6666666.963724.peg.107.
- Isopentenyldiphosphate + DMAPP => PPi + H+ + Geranyldiphosphate in the cytosol_0. Dimethylallyl-diphosphate:isopentenyl-diphosphate (EC 2.5.1.1), encoded by unknown gene and fig|6666666.963724.peg.3752 and fig|6666666.963724.peg.3924 and fig|6666666.963724.peg.3924.
- Isopentenyldiphosphate + Geranyldiphosphate => PPi + H+ + Farnesyldiphosphate in the cytosol_0. Geranyl-diphosphate:isopentenyl-diphosphate geranyltrans-transferase (EC 2.5.1.10), encoded by (fig|6666666.963724.peg.3924 and fig|6666666.963724.peg.3752 and fig|6666666.963724.peg.3924 and unknown gene) or fig|6666666.963724.peg.3924.
- Isopentenyldiphosphate + Farnesyldiphosphate => PPi + H+ + Geranylgeranyl diphosphate in the cytosol_0. trans trans Farnesyl diphosphate isopentenyl diphosphate farnesyltranstransferase (EC 2.5.1.29), encoded by fig|6666666.963724.peg.3752.
- 8 Isopentenyldiphosphate + Farnesyldiphosphate <=> 8 PPi + 8 H+ + Bactoprenyl diphosphate in the cytosol_0. Undecaprenyl diphosphate synthase (EC 2.5.1.31), encoded by fig|6666666.963724.peg.2516.
- NADP + 2-C-methyl-D-erythritol4-phosphate <=> NADPH + H+ + 1-deoxy-D-xylulose5-phosphate in the cytosol_0. 1-Deoxy-D-xylulose-5-phosphate isomeroreductase (EC 1.1.1.267), encoded by fig|6666666.963724.peg.2515.
- NADH + H+ + 1-Hydroxy-2-methyl-2-butenyl 4-diphosphate => H2O + NAD + DMAPP in the cytosol_0. 1-hydroxy-2-methyl-2-(E)-butenyl 4-diphosphate reductase (dmpp) (EC 1.17.1.2), encoded by fig|6666666.963724.peg.3601.
- ATP + Mevalonic acid <=> ADP + H+ + 5-phosphomevalonate in the cytosol_0. ATP:(R)-mevalonate 5-phosphotransferase (EC 2.7.1.36), encoded by fig|6666666.963724.peg.3353.
- NADH + H+ + 1-Hydroxy-2-methyl-2-butenyl 4-diphosphate => H2O + NAD + Isopentenyldiphosphate in the cytosol_0. isopentenyl diphosphate NAD plus oxidoreductase (EC 1.17.1.2), encoded by fig|6666666.963724.peg.3601.
- CTP + 2-C-methyl-D-erythritol4-phosphate <=> PPi + 4--cytidine5-diphospho-2-C-methyl-D-erythritol in the cytosol_0. CTP: 2-C-Methyl-D-erythritol 4-phosphate cytidylyltransferase (EC 2.7.7.60), encoded by fig|6666666.963724.peg.1170.
- ATP + 4--cytidine5-diphospho-2-C-methyl-D-erythritol <=> ADP + H+ + 2-phospho-4--cytidine5-diphospho-2-C-methyl-D-erythritol in the cytosol_0. ATP 4 Cytidine 5 diphospho 2 C methyl D erythritol 2 phosphotransferase (EC 2.7.1.148), encoded by fig|6666666.963724.peg.4401.
- 2-phospho-4--cytidine5-diphospho-2-C-methyl-D-erythritol <=> CMP + 2-C-methyl-D-erythritol2-4-cyclodiphosphate in the cytosol_0. 2 Phospho 4 cytidine 5 diphospho 2 C methyl D erythritol CMP lyase cyclizing (EC 4.6.1.12), encoded by fig|6666666.963724.peg.1169.
- NADPH + H+ + 1-Hydroxy-2-methyl-2-butenyl 4-diphosphate => H2O + NADP + Isopentenyldiphosphate in the cytosol_0. isopentenyl-diphosphate:NAD(P)+ oxidoreductase (EC 1.17.1.2), encoded by fig|6666666.963724.peg.3601.

Subsystem: Terpenoid backbone biosynthesis